One subsystem of AGORA2 Helicobacter pylori 2018, a genome-scale metabolic model of Helicobacter pylori 2018, version 2.01: 13 reactions and 20 genes.
Reactions are grouped by the subsystem they have in other AGORA2 strains.

1. Acetyl Coenzyme A C-Acetyltransferase, EC 2.3.1.9
   2 Acetyl-CoA <=> Acetoacetyl-CoA + Coenzyme A  (cytoplasm)
   Genes: HP2018_RS03335 or WP_001006944.1 or HP2018_RS03335

2. 2-Aminomuconate Reductase, EC 1.5.1.-
   2-aminomuconate(2-) + Water + proton + Nicotinamide adenine dinucleotide phosphate - reduced => 2-oxoadipate(2-) + Nicotinamide adenine dinucleotide phosphate + Ammonium  (cytoplasm)
   Genes: WP_001169421.1

3. anthranilate synthase, EC 4.1.3.27
   chorismate + L-glutamine => anthranilate + L-glutamate + proton + Pyruvate  (cytoplasm)
   Genes: 985080.3.1289_2.peg or 985080.3.1290_1.peg

4. anthranilate phosphoribosyltransferase, EC 2.4.2.18
   anthranilate + 5-Phospho-alpha-D-ribose 1-diphosphate => Diphosphate + N-(5-Phospho-D-ribosyl)anthranilate  (cytoplasm)
   Genes: 985080.3.1288_5.peg

5. phosphoribosylanthranilate isomerase, EC 5.3.1.24
   N-(5-Phospho-D-ribosyl)anthranilate <=> 1-(2-Carboxyphenylamino)-1-deoxy-D-ribulose 5-phosphate  (cytoplasm)
   Genes: 985080.3.1287_9_6.peg

6. indole-3-glycerol-phosphate synthase, EC 4.1.1.48
   1-(2-Carboxyphenylamino)-1-deoxy-D-ribulose 5-phosphate + proton => C-(3-Indolyl)-glycerol 3-phosphate + Carbon dioxide + Water  (cytoplasm)
   Genes: 985080.3.1287_9_6.peg

7. tryptophan synthase (indoleglycerol phosphate), EC 4.2.1.20
   C-(3-Indolyl)-glycerol 3-phosphate + L-serine => Glyceraldehyde 3-phosphate + Water + L-tryptophan  (cytoplasm)
   Genes: 985080.3.1285_10.peg or 985080.3.1286_11.peg

8. (1S,2R)-1-C-(indol-3-yl)glycerol 3-phosphate, EC 4.2.1.20
   C-(3-Indolyl)-glycerol 3-phosphate <=> Glyceraldehyde 3-phosphate + Indole  (cytoplasm)
   Genes: (HP2018_RS06110 and HP2018_RS06115) or HP2018_RS00825

9. tryptophan synthase (indole), EC 4.2.1.122, 4.2.1.20
   Indole + L-serine => Water + L-tryptophan  (cytoplasm)
   Genes: (HP2018_RS06110 and HP2018_RS06115) or HP2018_RS00825

10. anthranilate synthase 2, EC 4.1.3.27
   chorismate + Ammonium => anthranilate + Water + proton + Pyruvate  (cytoplasm)
   Genes: HP2018_RS06135 and HP2018_RS06130

11. 5-(2-Formylethyl)-4,6-dihydroxypicolinate: NADP+ Oxidoreductase
   5-(beta-Formylethyl)-4,6-dihydroxypicolinate + Water + Nicotinamide adenine dinucleotide phosphate <=> 5-(beta-Carboxyethyl)-4,6-dihydroxypicolinate + 2 proton + Nicotinamide adenine dinucleotide phosphate - reduced  (cytoplasm)
   Genes: HP2018_RS05645 or WP_000860967.1

12. 5-(2-Formylethyl)-4,6-dihydroxypicolinate: NAD+ Oxidoreductase
   5-(beta-Formylethyl)-4,6-dihydroxypicolinate + Water + Nicotinamide adenine dinucleotide <=> 5-(beta-Carboxyethyl)-4,6-dihydroxypicolinate + 2 proton + Nicotinamide adenine dinucleotide - reduced  (cytoplasm)
   Genes: HP2018_RS05645 or WP_000860967.1

13. Catalase, EC 1.11.1.6
   2 3-hydroxyanthranilate + 4 O2 => Cinnavalininate + 2 Hydrogen peroxide + 4 proton + 2 superoxide  (cytoplasm)
   Genes: WP_000719601.1 or HP2018_RS02300 or HP2018_RS04180 or WP_000247319.1

Subsystem: Tryptophan metabolism